Terpenoid backbone biosynthesis in Alistipes finegoldii (metagenomic species pangenome msp_0089)
Subsystem of Gut microbiome atlas model msp_0089, a genome-scale metabolic model of Alistipes finegoldii (metagenomic species pangenome msp_0089). It holds 17 reactions.
The model file names no subsystems; reactions are grouped by the subsystem or pathway that their identifiers have in BiGG, VMH, KEGG or MetaCyc, so a group may be only a fragment of its pathway.

- 2 NAD + CoA + Mevalonic acid <=> 2 NADH + 2 H+ + HMG-CoA in the cytosol. (R)-Mevalonate:NAD+ oxidoreductase (CoA-acetylating) (EC 1.1.1.88), no gene assigned.
- ATP + Mevalonic acid => ADP + 5-phosphomevalonate in the cytosol. ATP:(R)-mevalonate 5-phosphotransferase (EC 2.7.1.36), no gene assigned.
- ATP + 5-phosphomevalonate <=> ADP + 5-diphosphomevalonate in the cytosol. ATP:(R)-5-phosphomevalonate phosphotransferase (EC 2.7.4.2), no gene assigned.
- ATP + 5-diphosphomevalonate => ADP + Phosphate + CO2 + Isopentenyldiphosphate in the cytosol. ATP:(R)-5-diphosphomevalonate carboxy-lyase (dehydrating) (EC 4.1.1.33), no gene assigned.
- Isopentenyldiphosphate <=> DMAPP in the cytosol. Isopentenyl-diphosphate delta3-delta2-isomerase (EC 5.3.3.2), no gene assigned.
- Isopentenyldiphosphate + DMAPP => PPi + Geranyldiphosphate in the cytosol. Dimethylallyl-diphosphate:isopentenyl-diphosphate (EC 2.5.1.1, 2.5.1.10, 2.5.1.29), no gene assigned.
- Isopentenyldiphosphate + Geranyldiphosphate => PPi + Farnesyldiphosphate in the cytosol. Geranyl-diphosphate:isopentenyl-diphosphate geranyltrans-transferase (EC 2.5.1.1, 2.5.1.10, 2.5.1.29), no gene assigned.
- Isopentenyldiphosphate + Farnesyldiphosphate => PPi + Geranylgeranyl diphosphate in the cytosol. trans,trans-Farnesyl-diphosphate:isopentenyl-diphosphate (EC 2.5.1.29), no gene assigned.
- 7 Isopentenyldiphosphate + Farnesyldiphosphate => 7 PPi + all trans Decaprenyl diphosphate in the cytosol. decaprenyl synthase (EC 2.5.1.91), no gene assigned.
- 7 Isopentenyldiphosphate + trans,trans,cis-Geranylgeranyl diphosphate => 7 PPi + Bactoprenyl diphosphate in the cytosol. di-trans,poly-cis-Decaprenyl-diphosphate:isopentenyl-diphosphate (EC 2.5.1.31), no gene assigned.
- CTP + 2-C-methyl-D-erythritol4-phosphate <=> PPi + 4--cytidine5-diphospho-2-C-methyl-D-erythritol in the cytosol. CTP: 2-C-Methyl-D-erythritol 4-phosphate cytidylyltransferase (EC 2.7.7.60), no gene assigned.
- ATP + 4--cytidine5-diphospho-2-C-methyl-D-erythritol <=> ADP + 2-phospho-4--cytidine5-diphospho-2-C-methyl-D-erythritol in the cytosol. ATP: 4-(Cytidine 5'-diphospho)-2-C-methyl-D-erythritol (EC 2.7.1.148), no gene assigned.
- CMP + 2-C-methyl-D-erythritol2-4-cyclodiphosphate => 2-phospho-4--cytidine5-diphospho-2-C-methyl-D-erythritol in the cytosol. 2-Phospho-4-(cytidine 5'-diphospho)-2-C-methyl-D-erythritol (EC 4.6.1.12), no gene assigned.
- NADP + 2-C-methyl-D-erythritol4-phosphate <=> NADPH + H+ + 1-deoxy-D-xylulose5-phosphate in the cytosol. 1-Deoxy-D-xylulose-5-phosphate isomeroreductase (EC 1.1.1.267), no gene assigned.
- 2-C-methyl-D-erythritol2-4-cyclodiphosphate + 2 Reducedferredoxin <=> H2O + 1-Hydroxy-2-methyl-2-butenyl 4-diphosphate + 2 Oxidizedferredoxin in the cytosol. (E)-4-hydroxy-3-methylbut-2-en-1-yl-diphosphate:oxidized ferredoxinoxidoreductase (hydrating) (EC 1.17.7.1), no gene assigned.
- NADPH + H+ + 1-Hydroxy-2-methyl-2-butenyl 4-diphosphate => H2O + NADP + Isopentenyldiphosphate in the cytosol. isopentenyl-diphosphate:NAD(P)+ oxidoreductase (EC 1.17.1.2), no gene assigned.
- NADH + H+ + 1-Hydroxy-2-methyl-2-butenyl 4-diphosphate => H2O + NAD + DMAPP in the cytosol. 1-hydroxy-2-methyl-2-(E)-butenyl 4-diphosphate reductase (dmpp) (EC 1.17.1.2), no gene assigned.